One subsystem of EMBL GEMs Prevotella brevis ATCC 19188, a genome-scale metabolic model of Prevotella brevis ATCC 19188: 4 reactions.
The model file names no subsystems; reactions are grouped by the subsystem or pathway that their identifiers have in BiGG, VMH, KEGG or MetaCyc, so a group may be only a fragment of its pathway.

1. Stearoyl CoA desaturase  n C180CoA   n C181CoA, EC 1.14.19.1
   H+ + Nicotinamide adenine dinucleotide phosphate - reduced + O2 + Stearoyl-CoA (n-C18:0CoA) → 2 H2O + Nicotinamide adenine dinucleotide phosphate + Octadecenoyl-CoA (n-C18:1CoA)  (cytosol)

2. FAO10
   ATP + 9 Coenzyme A + 7 Flavin adenine dinucleotide oxidized + 8 H2O + 8 Nicotinamide adenine dinucleotide + Octadecenoate (n-C18:1) → 9 Acetyl-CoA + AMP + 7 Flavin adenine dinucleotide reduced + 8 H+ + 8 Nicotinamide adenine dinucleotide - reduced + Diphosphate  (cytosol)

3. PLIPA1E160, EC 3.1.1.32
   H2O + Phosphatidylethanolamine (dihexadecanoyl, n-C16:0) → 2-Acyl-sn-glycero-3-phosphoethanolamine (n-C16:0) + H+ + Hexadecanoate (n-C16:0)  (cytosol)

4. PLIPA1E180, EC 3.1.1.32
   H2O + Phosphatidylethanolamine (dioctadecanoyl, n-C18:0) → 2-Acyl-sn-glycero-3-phosphoethanolamine (n-C18:0) + H+ + Octadecanoate (n-C18:0)  (cytosol)

Subsystem: Fatty Acid Metabolism